Path2Models BMID000000141740: Lipoic acid metabolism
Organism: Catenulispora acidiphila (strain DSM 44928 / NRRL B-24433 / NBRC 102108 / JCM 14897)
4 reactions and 2 genes.
The model assigns no subsystems; reactions are grouped by the KEGG pathway of their KEGG reaction, so a group may be only a fragment of its pathway. Arrows are two-way because the pipeline did not curate directions.

1. protein N6-(octanoyl)lysine:sulfur sulfurtransferase (MNXR60506_i), EC 2.8.1.8
   2 5'-deoxyadenosine + 2 L-methionine zwitterion + a [lipoyl-carrier protein] N6-lipoyl-L-lysine <=> 2 S-adenosyl-L-methionine + Protein N6-(octanoyl)lysine + 2 a sulfur acceptor  (intracellular)
   Genes: Caci_7406

2. octanoyl-[acp]:protein N6-octanoyltransferase (MNXR48828_i), EC 2.3.1.181
   apoprotein + octanoyl-[acyl-carrier protein] <=> Protein N6-(octanoyl)lysine + holo-[acyl-carrier protein]  (intracellular)
   Genes: Caci_7404

3. lipoyl-[acp]:protein N6-lipoyltransferase (MNXR60508_i), EC 2.3.1.181
   holo-[acyl-carrier protein] + a [lipoyl-carrier protein] N6-lipoyl-L-lysine <=> Lipoyl-[acp] + apoprotein  (intracellular)
   Genes: Caci_7404

4. octanoyl-[acp]:sulfur sulfurtransferase (MNXR60507_i), EC 2.8.1.8
   2 5'-deoxyadenosine + 2 L-methionine zwitterion + Lipoyl-[acp] <=> 2 S-adenosyl-L-methionine + 2 a sulfur acceptor + octanoyl-[acyl-carrier protein]  (intracellular)
   Genes: Caci_7406